A KEGG organism pathway
Organism: Methanospirillum lacunae (Prokaryotes > Archaea > Methanobacteriota > Methanospirillum)
Genes are placed on KEGG's reference pathway by orthology. The organism may not use every step.
Only part of this genome's gene assignments is listed here.

## Reactions
N-Acetyl-L-glutamate => N-Acetyl-L-glutamate 5-phosphate. ATP + N-Acetyl-L-glutamate <=> ADP + N-Acetyl-L-glutamate 5-phosphate (R02649, EC 2.7.2.8). Catalysed by acetylglutamate kinase: argB (ACKUB0_04075).
N-Acetyl-L-glutamate 5-phosphate => N-Acetyl-L-glutamate 5-semialdehyde. N-Acetyl-L-glutamate 5-semialdehyde + Orthophosphate + NADP+ <=> N-Acetyl-L-glutamate 5-phosphate + NADPH + H+ (R03443, EC 1.2.1.38). Catalysed by N-acetyl-gamma-glutamyl-phosphate reductase: argC (ACKUB0_04090).

The pathway described above: 2-Oxocarboxylic acid metabolism - Methanospirillum lacunae
KEGG pathway mlaa01210
Class: Pathway map

2-Oxocarboxylic acids, also called 2-oxo acids and alpha-keto acids, are the most elementary set of metabolites that includes pyruvate (2-oxopropanoate), 2-oxobutanoate, oxaloacetate (2-oxosuccinate) and 2-oxoglutarate. This diagram illustrates the architecture of chain extension and modification reaction modules for 2-oxocarboxylic acids. The chain extension module RM001 is a tricarboxylic pathway where acetyl-CoA derived carbon is used to extend the chain length by one. The chain modification modules RM002 (including RM032) and RM033, together with a reductive amination step (RC00006 or RC00036), generate basic and branched-chain amino acids, respectively. The modification module RM030 is used in the biosynthesis of glucosinolates, a class of plant secondary metabolites, for conversion to oxime followed by addition of thio-glucose moiety. Furthermore, the chain extension from 2-oxoadipate to 2-oxosuberate is followed by coenzyme B biosynthesis in methonogenic archaea.
